SRR9206077.asm1 (Gibbons-Lab/2021_microbiome_course_data): Cofactor and Prosthetic Group Metabolism
Organism: an organism or community that the file does not name
20 reactions and 24 genes.
The model file names no subsystems; reactions are grouped by the subsystem or pathway that their identifiers have in BiGG, VMH, KEGG or MetaCyc, so a group may be only a fragment of its pathway.

reaction | equation | compartment | EC | gene rule | PMID
AKP1_2: Alkaline phosphatase (Dihydroneopterin) | 2-Amino-4-hydroxy-6-(erythro-1,2,3-trihydroxypropyl)dihydropteridine triphosphate + 3 H2O => Dihydroneopterin + 2 H+ + 3 Phosphate | cytosol | - | k141_28_44 | -
GTPCII_1: GTP cyclohydrolase II | GTP + 3 H2O => 2 5 Diamino 6 hydroxy 4 5 phosphoribosylamino pyrimidine + Formate + 2 H+ + Diphosphate | cytosol | - | k141_70_10 | -
GTPDPK_1: ATP:GTP 3'-diphosphotransferase | ATP + GTP => AMP + Guanosine 3'-diphosphate 5'-triphosphate + H+ | cytosol | 2.7.6.5 | k141_1_30 | -
LIPATPT_2: Lipoate-ATP adenylate transferase | ATP + H+ + Lipoate => Lipoyl-AMP + Diphosphate | cytosol | - | k141_75_28 | -
NMNHYD_1: Nicotinamide ribonucleotide phosphohydrolase | H2O + NMN => Phosphate + N Ribosylnicotinamide | cytosol | - | k141_129_13 | -
PNP_1: Purine-nucleoside phosphorylase | Phosphate + N Ribosylnicotinamide <=> Nicotinamide + Alpha-D-Ribose 1-phosphate + H+ | cytosol | - | k141_134_169 | -
NP1_1: Nucleotide phosphatase | Nicotinate D-ribonucleoside + Phosphate <=> Nicotinate + Alpha-D-Ribose 1-phosphate + H+ | cytosol | - | k141_134_169 | -
PANTS_1: Pantothenate synthase | Beta-Alanine + ATP + (R)-Pantoate => AMP + (R)-Pantothenate + Diphosphate + H+ | cytosol | - | k141_132_34 | -
PPNCL2_1: Phosphopantothenate-cysteine ligase | D-4'-Phosphopantothenate + CTP + L-Cysteine => N-((R)-4-Phosphopantothenoyl)-L-cysteine + CMP + Diphosphate + H+ | cytosol | - | k141_136_27 | -
PYDXK_1: Pyridoxal kinase | ATP + Pyridoxal => ADP + Pyridoxal 5'-phosphate + H+ | cytosol | - | k141_43_287 | -
RBFK_1: Riboflavin kinase | ATP + Riboflavin C17H20N4O6 => ADP + FMN C17H19N4O9P + H+ | cytosol | - | k141_40_28 | -
FMNAT_1: FMN adenylyltransferase | ATP + FMN C17H19N4O9P + H+ => FAD + Diphosphate | cytosol | - | k141_40_28 | -
RBFSa_1: Riboflavin synthase | 4-(1-D-Ribitylamino)-5-aminouracil + 3,4-dihydroxy-2-butanone 4-phosphate => 6,7-Dimethyl-8-(1-D-ribityl)lumazine + 2 H2O + Phosphate | cytosol | - | k141_29_21 | -
SMIA1: Staphyloferrin A Mediated Iron Acquisition | Fe2+ + Staphyloferrin A <=> Iron bound extracellular staphyloferrin A | extracellular space | - | k141_26_218 | -
SMIB1: Staphyloferrin B Mediated Iron Acquisition | Fe2+ + Staphyloferrin B <=> Iron bound extracellular staphyloferrin B | extracellular space | - | k141_26_218 | -
SPODM_1: Superoxide dismutase | 2 Superoxide anion + 2 H+ => Hydrogen peroxide + O2 | cytosol | - | k141_30_11 | -
THIORDXi: Hydrogen peroxide reductase (thioredoxin) | Hydrogen peroxide + Reduced thioredoxin => 2 H2O + Oxidized thioredoxin | cytosol | 1.11.1.15, 1.11.1.16 | k141_105_71 or k141_111_71 or k141_95_111 or k141_96_48 or k141_9_15 or (k141_105_71 and k141_11_60) or (k141_111_71 and k141_95_111) or (k141_11_60 and k141_96_48) or (k141_95_111 and k141_96_48) or (k141_105_71 and k141_111_70 and k141_111_71) or (k141_111_71 and k141_95_111 and k141_96_48) | -
GCCa_1: Glycine-cleavage complex | GcvH N6-(lipoyl)lysine + Glycine + H+ => CO2 + S-Aminomethyldihydrolipoylprotein (gcvH) | cytosol | - | k141_40_4 and k141_56_57 | -
GCCb_1: Glycine cleavage complex | S-Aminomethyldihydrolipoylprotein (gcvH) + 5,6,7,8-Tetrahydrofolate => Dihydrolipolprotein (gcvH) + 5,10-Methylenetetrahydrofolate + Ammonium | cytosol | - | k141_149_6 and k141_40_4 | -
GCCc_1: Glycine-cleavage complex | Dihydrolipolprotein (gcvH) + NAD+ <=> GcvH N6-(lipoyl)lysine + H+ + NADH | cytosol | - | k141_150_20 and k141_40_4 | -

Genes: k141_28_44, k141_40_28, k141_40_4, k141_56_57, k141_149_6, k141_150_20, k141_70_10, k141_1_30, k141_75_28, k141_129_13, k141_134_169, k141_132_34, k141_136_27, k141_43_287, k141_29_21, k141_26_218, k141_30_11, k141_105_71, k141_111_71, k141_95_111, k141_96_48, k141_9_15, k141_11_60, k141_111_70